AGORA2 Clostridium jeddahtimonense CL 2: Pentose and glucuronate interconversions
Organism: Clostridium jeddahtimonense CL 2
3 reactions and 3 genes.

- L-arabinitol + NADP+ ⇌ L-arabinose + H+ + NADPH in the cytosol. L-arabinitol:NADP oxidoreductase (EC 1.1.1.21), encoded by Clostridium_jeddahtimonense_CL_2.RAST.CDS.3246.
- ATP + L-xylulose ⇌ ADP + H+ + L-Xylulose 1-phosphate in the cytosol. Rhamnulokinase (EC 2.7.1.5), encoded by Clostridium_jeddahtimonense_CL_2.RAST.CDS.1312 or Clostridium_jeddahtimonense_CL_2.RAST.CDS.3713.
- H2O + 2 NAD+ + UDPglucose ⇌ 3 H+ + 2 NADH + UDP-D-glucuronate in the cytosol. UDPglucoseNAD+ oxidoreductase (EC 1.1.1.22), no gene assigned.